ReBMGlu (HelgeMonsson/MasterThesis): Alanine and Aspartate Metabolism
Organism: Escherichia coli str. K-12 substr. MG1655
9 reactions and 13 genes.
The model file names no subsystems; reactions are grouped by the subsystem or pathway that their identifiers have in BiGG, VMH, KEGG or MetaCyc, so a group may be only a fragment of its pathway.

1. Alanine racemase, EC 5.1.1.1
   L-Alanine <-> D-Alanine  (cytosol)
   Genes: dadX or alr

2. D-Amino acid dehydrogenase, EC 1.4.99.1
   D-Alanine + FAD + H2O -> FADH2 + Ammonium + Pyruvate  (cytosol)
   Genes: dadA

3. L-alanine transaminase, EC 2.6.1.2
   2-Oxoglutarate + L-Alanine <-> L-Glutamate + Pyruvate  (cytosol)
   Genes: alaA or alaC

4. Aspartate transaminase, EC 2.6.1.1
   2-Oxoglutarate + L-Aspartate <-> L-Glutamate + Oxaloacetate  (cytosol)
   Genes: aspC or tyrB

5. L-asparaginase, EC 3.5.1.1, 3.5.1.38, 3.5.5.4
   L-Asparagine + H2O -> L-Aspartate + Ammonium  (periplasm)
   Genes: ansB

6. L-asparaginase, EC 3.5.1.1, 3.5.1.38, 3.5.5.4
   L-Asparagine + H2O -> L-Aspartate + Ammonium  (cytosol)
   Genes: ansA or iaaA

7. Asparagine synthase (glutamine-hydrolysing), EC 6.3.5.4
   L-Aspartate + ATP + L-Glutamine + H2O -> AMP + L-Asparagine + L-Glutamate + H+ + Diphosphate  (cytosol)
   Genes: asnB

8. Asparagine synthetase, EC 6.3.1.1, 6.3.5.4
   L-Aspartate + ATP + Ammonium -> AMP + L-Asparagine + H+ + Diphosphate  (cytosol)
   Genes: asnA or asnB

9. L-aspartase, EC 4.3.1.1
   L-Aspartate -> Fumarate + Ammonium  (cytosol)
   Genes: aspA